model_updatedBiggDatabase (BioSystemsUM/bit-analysis): genome-scale metabolic model of an organism or community that the file does not name
File model_Mtuberculosis_random1_restrictive.xml in the GitHub repository BioSystemsUM/bit-analysis.

The model has 1511 reactions, 1738 metabolites and 430 genes. Metabolites by compartment: cytosol 940, outside 312, extracellular space 298, chloroplast 73, mitochondria 48, golgi apparatus 41, endoplasmic reticulum 19, lysosome 7.
The model file names no subsystems; reactions are grouped by the subsystem or pathway that their identifiers have in BiGG, VMH, KEGG or MetaCyc, so a group may be only a fragment of its pathway.

Subsystems (reactions, genes):
- Reactions with no subsystem: 854, 382
- Transport: 466, 48
- Exchange and demand reactions: 191, 0